No description (dengxiao01/model_contorl), a genome-scale metabolic model of Thermus thermophilus HB8: subsystems with one or two reactions
The model file names no subsystems; reactions are grouped by the subsystem or pathway that their identifiers have in BiGG, VMH, KEGG or MetaCyc, so a group may be only a fragment of its pathway.

Glutamate metabolism;Nitrogen metabolism
- H(+) + L-glutamine + ADP + phosphate <-> ATP + NH4(+) + L-glutamate in the generic compartment 1. mnxr100024 (EC 6.3.1.2), encoded by glnA.

Glutamate metabolism
- L-glutamine + H2O <-> NH4(+) + L-glutamate in the generic compartment 1. mnxr100030 (EC 1.4.1.13, 1.4.1.14, 1.4.7.1, 2.4.2.14, 3.5.1.2, 3.5.1.38, 4.3.3.6, 6.3.4.2, 6.3.5.2, 6.3.5.4, 6.3.5.5, 6.3.5.7), encoded by hisH;TTHA0430 or pdxT;TTHA0707 or purQ;TTHA1517.

Threonine and Lysine Metabolism
- O-phospho-L-homoserine + H(+) + ADP <-> L-homoserine + ATP in the generic compartment 1. mnxr100737 (EC 2.7.1.39), encoded by thrB;TTHA1394.

Citric Acid Cycle
- NADH + H(+) + oxaloacetate <-> (S)-malate + NAD(+) in the generic compartment 1. mnxr101439 (EC 1.1.1.27, 1.1.1.299, 1.1.1.37, 1.1.1.82), encoded by mdh;TTHA0536.

Methylglyoxal Metabolism
- methylglyoxal + phosphate <-> dihydroxyacetone phosphate in the generic compartment 1. mnxr101551 (EC 4.2.3.3), encoded by mgsA;TTHA1794.

Amino acid metabolism: Proline and Arginine metabolism
- N-acetyl-L-glutamate + L-ornithine <-> L-glutamate + N(2)-acetyl-L-ornithine in the generic compartment 1. mnxr102221 (EC 2.3.1.35), encoded by argJ;TTHA1196.

Glycolysis/Gluconeogenesis/Entner-Doudoroff pathway
- (2R)-2-phosphoglycerate <-> (2R)-3-phosphoglycerate in the generic compartment 1. mnxr102547 (EC 5.4.2.1, 5.4.2.11, 5.4.2.12), encoded by apgM;TTHA0116.

Anaplerotic Reactions
- CO2 + ADP + phosphoenolpyruvate <-> ATP + oxaloacetate in the generic compartment 1. mnxr103099 (EC 4.1.1.49), encoded by pckA;tthHB8IM;TTHA0278.

Phenylalanine, tyrosine and tryptophan biosynthesis
- 3-phosphoshikimate + phosphoenolpyruvate <-> 5-O-(1-carboxyvinyl)-3-phosphoshikimate + phosphate in the generic compartment 1. mnxr103226 (EC 2.5.1.19), encoded by aroA;TTHA0457.

Glycine, serine and threonine metabolism
- NADH + (2S)-2-amino-3-oxobutanoate + H(+) <-> L-threonine + NAD(+) in the generic compartment 1. mnxr103402 (EC 1.1.1.103, 1.1.1.387), encoded by tdh;TTHA0569.
- (1S,2R)-1-C-(indol-3-yl)glycerol 3-phosphate + L-serine <-> D-glyceraldehyde 3-phosphate + L-tryptophan + H2O in the generic compartment 1. mnxr146414 (EC 4.2.1.20), encoded by trpA;TTHA1094 or trpB;TTHA1095.

Benzoate degradation
- (R)-4-hydroxy-4-methyl-2-oxoglutarate <-> 2 pyruvate in the generic compartment 1. mnxr106336 (EC 4.1.3.17), encoded by rraA.

Lysine biosynthesis
- NADH + CO2 + 2-oxoadipate <-> NAD(+) + (2R,3S)-homoisocitrate in the generic compartment 1. mnxr107239 (EC 1.1.1.286, 1.1.1.42, 1.1.1.87), encoded by hicd;hdh;TTHA1378.

Cofactor biosynthesis: Thiamine (B1)
- (S)-S-adenosyl-L-methionine + 5-amino-1-(5-phospho-beta-D-ribosyl)imidazole <-> 5'-deoxyadenosine + 4-amino-2-methyl-5-(phosphooxymethyl)pyrimidine + 3 H(+) + formate + CO + L-methionine in the generic compartment 1. mnxr108194 (EC 4.1.99.17), encoded by thiC;TTHA0678.

Peptidoglycan biosynthesis
- di-trans,octa-cis-undecaprenyl diphosphate + H2O <-> H(+) + di-trans,octa-cis-undecaprenyl phosphate + phosphate in the generic compartment 1. mnxr109723 (EC 3.6.1.27), encoded by uppP;TTHA0172.

Methane metabolism
- (2R)-O-phospho-3-sulfolactate + H2O <-> (R)-3-sulfolactate + phosphate in the generic compartment 1. mnxr109837 (EC 3.1.3.71), encoded by comB;TTHA1438.

Pentose phosphate pathway
- beta-D-fructose 6-phosphate + D-erythrose 4-phosphate <-> D-sedoheptulose 7-phosphate + D-glyceraldehyde 3-phosphate in the generic compartment 1. mnxr112107 (EC 2.2.1.2), encoded by tal;TTHA1066.
- 2-deoxy-D-ribose 5-phosphate <-> D-glyceraldehyde 3-phosphate + acetaldehyde in the generic compartment 1. mnxr153401 (EC 4.1.2.4), encoded by deoC;TTHA1186.

Amino acid metabolism: Lysine biosynthesis
- (2S,4S)-4-hydroxy-2,3,4,5-tetrahydrodipicolinate + H(+) + H2O <-> pyruvate + L-aspartate 4-semialdehyde in the generic compartment 1. mnxr113514 (EC 4.3.3.7), encoded by dapA;TTHA0957.

spermidine biosynthesis III
- urea + spermidine <-> N(1)-aminopropylagmatine + H2O in the generic compartment 1. mnxr113702 (EC 3.5.3.-, 3.5.3.24), encoded by speB.
- S-methyl-5'-thioadenosine + N(1)-aminopropylagmatine + H(+) <-> S-adenosyl 3-(methylsulfanyl)propylamine + agmatine in the generic compartment 1. mnxr113694 (EC 2.5.1.-, 2.5.1.104), encoded by speE;TTHA0824.

Ubiquinone and other terpenoid-quinone biosynthesis
- 3-[(1-carboxyvinyl)-oxy]benzoate + H2O <-> chorismate in the generic compartment 1. mnxr113987 (EC 4.2.1.151), encoded by mqnA;TTHA0803.
- (S)-S-adenosyl-L-methionine + 3-[(1-carboxyvinyl)-oxy]benzoate + H2O <-> H(+) + 6-amino-6-deoxyfutalosine + hydrogencarbonate + L-methionine in the generic compartment 1. mnxr113988 (EC 2.5.1.120), encoded by mqnE;TTHA0804.

Thiamine metabolism
- 4-amino-2-methyl-5-(diphosphooxymethyl)pyrimidine + 2 H(+) + 2-(2-carboxy-4-methylthiazol-5-yl)ethyl phosphate <-> diphosphate + CO2 + thiamine phosphate in the generic compartment 1. mnxr114031 (EC 2.5.1.3), encoded by thiE;TTHA0674.
- CO2 + 1-deoxy-D-xylulose 5-phosphate <-> H(+) + pyruvate + D-glyceraldehyde 3-phosphate in the generic compartment 1. mnxr153417 (EC 2.2.1.7), encoded by dxs;TTHA0006.

long-chain polyamine biosynthesis
- S-methyl-5'-thioadenosine + H(+) + norspermine <-> S-adenosyl 3-(methylsulfanyl)propylamine + norspermidine in the generic compartment 1. mnxr114389 (EC 2.5.1.126), encoded by speE;TTHA0824.

thiamine diphosphate biosynthesis I (E. coli)
- 4-amino-2-methyl-5-(diphosphooxymethyl)pyrimidine + 2 H(+) + 2-[(2R,5Z)-2-carboxy-4-methylthiazol-5(2H)-ylidene]ethyl phosphate <-> diphosphate + CO2 + thiamine phosphate in the generic compartment 1. mnxr114610 (EC 2.5.1.3), encoded by thiE;TTHA0674.

Purine metabolism
- a ribonucleoside + phosphate <-> a ribonucleoside 5'-phosphate + H2O in the generic compartment 1. mnxr115623 (EC 3.1.3.5), encoded by surE;TTHB070.

Pyruvate metabolism/TCA Reactions
- oxaloacetate + phosphate <-> hydrogencarbonate + phosphoenolpyruvate in the generic compartment 1. mnxr116110 (EC 4.1.1.31), encoded by ppc;TTHA0626.

CDP-diacylglycerol biosynthesis III
- an acyl phosphate + sn-glycerol 3-phosphate <-> a 1-acyl-sn-glycero-3-phosphate + phosphate in the generic compartment 1. mnxr122885 (EC 2.3.1.275), encoded by plsY;TTHA1203.

Glutathione metabolism
- H(+) + ADP + L-glutamate + phosphate <-> ATP + 5-oxo-L-proline + 2 H2O in the generic compartment 1. mnxr138674 (EC 3.5.2.9), encoded by pxpA;TTHB195.
- CO2 + 2-oxoglutarate + NADPH <-> D-threo-isocitrate + NADP(+) in the generic compartment 1. mnxr191122 (EC 1.1.1.42), encoded by icd;TTHA1535.

Starch and sucrose metabolism
- ADP-alpha-D-glucose + diphosphate <-> alpha-D-glucose 1-phosphate + H(+) + ATP in the generic compartment 1. mnxr145051 (EC 2.7.7.27), encoded by glgC;TTHA0022.

Xylene degradation
- pyruvate + propanal <-> (S)-4-hydroxy-2-oxohexanoate in the generic compartment 1. mnxr145232 (EC 4.1.2.52, 4.1.3.-, 4.1.3.39, 4.1.3.43), encoded by dmpG.

Cysteine and methionine metabolism
- acetyl-CoA + L-homoserine <-> CoA + O-acetyl-L-homoserine in the generic compartment 1. mnxr145261 (EC 2.3.1.31), encoded by metXA;TTHA0759.
- L-homocysteine + acetate <-> hydrogen sulfide + O-acetyl-L-homoserine in the generic compartment 1. mnxr152924 (EC 2.5.1.49, 4.2.99.10), encoded by oah1;TTHA0760 or oah2;TTHA1156.

Oxidative Phosphorylation
- diphosphate + H2O <-> H(+) + 2 phosphate in the generic compartment 1. mnxr145285 (EC 3.1.3.1, 3.1.3.2, 3.6.1.1, 3.6.2.1), encoded by ppa;TTHA1965.

Valine, leucine, and isoleucine metabolism
- (2R,3R)-2,3-dihydroxy-3-methylpentanoate + NADP(+) <-> H(+) + (S)-2-ethyl-2-hydroxy-3-oxobutanoate + NADPH in the generic compartment 1. mnxr145320 (EC 1.1.1.86), encoded by ilvC;TTHA1211.
- 3-methyl-2-oxobutanoate + H2O <-> (2R)-2,3-dihydroxy-3-methylbutanoate in the generic compartment 1. mnxr97358 (EC 4.2.1.9), encoded by ilvD;TTHA1234.

S-adenosyl-L-methionine cycle I
- (S)-4,5-dihydroxypentane-2,3-dione + L-homocysteine <-> S-(5-deoxy-beta-D-ribos-5-yl)-L-homocysteine in the generic compartment 1. mnxr146295 (EC 4.4.1.21), encoded by luxS;TTHA1551.

Calvin-Benson-Bassham cycle
- D-ribulose 5-phosphate <-> aldehydo-D-ribose 5-phosphate in the generic compartment 1. mnxr146354 (EC 5.3.1.6, 5.3.1.9), encoded by rpiA;TTHA1299.

D-Glutamine and D-glutamate metabolism
- H(+) + ADP + UDP-N-acetyl-alpha-D-muramoyl-L-alanyl-D-glutamate + phosphate <-> D-glutamate + ATP + UDP-N-acetyl-alpha-D-muramoyl-L-alanine in the generic compartment 1. mnxr146663 (EC 6.3.2.9), encoded by murD;TTHA1082.

Amino Acid Metabolism
- L-aspartate + prephenate <-> oxaloacetate + L-arogenate in the generic compartment 1. mnxr147400 (EC 2.6.1.1, 2.6.1.57, 2.6.1.78), encoded by aspC;TTHA0046.

4-hydroxyphenylacetate degradation
- FADH2 + 4-hydroxyphenylacetate + O2 <-> FAD + H(+) + 3,4-dihydroxyphenylacetate + H2O in the generic compartment 1. mnxr151625 (EC 1.14.14.9), encoded by hpaB.

pyridoxal 5'-phosphate biosynthesis II
- pyridoxal 5'-phosphate + H(+) + L-glutamate + phosphate + 3 H2O <-> L-glutamine + aldehydo-D-ribose 5-phosphate + D-glyceraldehyde 3-phosphate in the generic compartment 1. mnxr151980 (EC 4.3.3.6), encoded by pdxS;TTHA0704 or pdxT;TTHA0707.

Biomass and maintenance functions
- H(+) + ADP + phosphate <-> ATP + H2O in the generic compartment 1. mnxr153054 (EC 2.3.1.193, 2.7.1.1, 2.7.1.2, 2.7.11.24, 3.1.3.1, 3.1.3.2, 3.1.3.29, 3.4.21.53, 3.6.1.-, 3.6.1.15, 3.6.1.3, 3.6.1.5, 3.6.1.8, 3.6.2.1, 3.6.3.1, 3.6.3.10, 3.6.3.11, 3.6.3.12, 3.6.3.14, 3.6.3.15, 3.6.3.16, 3.6.3.17, 3.6.3.18, 3.6.3.19, 3.6.3.2, 3.6.3.20, 3.6.3.21, 3.6.3.22, 3.6.3.23, 3.6.3.24, 3.6.3.25, 3.6.3.26, 3.6.3.27, 3.6.3.28, 3.6.3.29, 3.6.3.3, 3.6.3.30, 3.6.3.31, 3.6.3.32, 3.6.3.33, 3.6.3.34, 3.6.3.35, 3.6.3.36, 3.6.3.37, 3.6.3.38, 3.6.3.39, 3.6.3.4, 3.6.3.40, 3.6.3.41, 3.6.3.42, 3.6.3.43, 3.6.3.44, 3.6.3.46, 3.6.3.47, 3.6.3.48, 3.6.3.49, 3.6.3.5, 3.6.3.50, 3.6.3.51, 3.6.3.52, 3.6.3.53, 3.6.3.54, 3.6.3.55, 3.6.3.6, 3.6.3.7, 3.6.3.8, 3.6.3.9, 3.6.4.1, 3.6.4.10, 3.6.4.11, 3.6.4.12, 3.6.4.13, 3.6.4.2, 3.6.4.3, 3.6.4.4, 3.6.4.5, 3.6.4.6, 3.6.4.7, 3.6.4.8, 3.6.4.9, 5.6.1.1, 5.6.1.7, 5.6.1.8, 7.1.2.1, 7.1.2.2, 7.6.2.1, 7.6.2.2), encoded by ruvA;TTHA0291 or ruvB;TTHA0406.

Biosynthesis of steroids
- CTP + H(+) + 2-C-methyl-D-erythritol 4-phosphate <-> diphosphate + 4-CDP-2-C-methyl-D-erythritol in the generic compartment 1. mnxr153215 (EC 2.7.7.60), encoded by ispD;TTHA0171.
- CMP + 2-C-methyl-D-erythritol 2,4-cyclic diphosphate <-> 4-CDP-2-C-methyl-D-erythritol 2-phosphate in the generic compartment 1. mnxr188381 (EC 4.6.1.12), encoded by ispF;TTHA1790.

Vitamins and Cofactor Biosynthesis
- dehypoxanthine futalosine + hypoxanthine <-> futalosine + H2O in the generic compartment 1. mnxr153644 (EC 3.2.2.26), encoded by mqnB;TTHA0556.

heme b biosynthesis IV (Gram-positive bacteria)
- CO2 + heme b + 2 H2O <-> H(+) + H2O2 + harderoheme III in the generic compartment 1. mnxr171011 (EC 1.3.98.5), encoded by chdC;TTHA1714.
- CO2 + harderoheme III + 2 H2O <-> H(+) + Fe-coproporphyrin III + H2O2 in the generic compartment 1. mnxr171010 (EC 1.3.98.5), encoded by chdC;TTHA1714.

Pantothenate and CoA biosynthesis
- (2S)-2-acetolactate + H(+) + NADPH <-> NADP(+) + (2R)-2,3-dihydroxy-3-methylbutanoate in the generic compartment 1. mnxr173045 (EC 1.1.1.383, 1.1.1.86), encoded by ilvC;TTHA1211.

Glycine and Serine Metabolism
- (6R)-5,10-methylene-5,6,7,8-tetrahydrofolate + glycine + H2O <-> (6S)-5,6,7,8-tetrahydrofolate + L-serine in the generic compartment 1. mnxr188117 (EC 2.1.2.1), encoded by glyA;TTHA1524.
- acetyl-CoA + glycine <-> (2S)-2-amino-3-oxobutanoate + CoA in the generic compartment 1. mnxr188139 (EC 2.3.1.29, 2.3.1.37), encoded by TTH_RS08010.

Methionine Metabolism
- (S)-S-adenosyl-L-methionine + diphosphate + phosphate <-> ATP + L-methionine + H2O in the generic compartment 1. mnxr188373 (EC 2.5.1.6), encoded by metK;TTHA1642.
- L-homocysteine + pyruvate + NH4(+) <-> L,L-cystathionine + H2O in the generic compartment 1. mnxr96469 (EC 4.2.1.22, 4.4.1.13, 4.4.1.3, 4.4.1.8), encoded by TTH_RS08200.

1 2 Propanediol Catabolism
- NADH + propanoyl-CoA + H(+) <-> CoA + propanal + NAD(+) in the generic compartment 1. mnxr188439 (EC 1.2.1.-, 1.2.1.10, 1.2.1.57, 1.2.1.87), encoded by TTH_RS11245.

Folate Metabolism
- (6S)-10-formyltetrahydrofolate + H(+) <-> 5,10-methenyltetrahydrofolate + H2O in the generic compartment 1. mnxr188454 (EC 1.5.1.15, 3.5.4.9), encoded by folD;TTHA1120.
- (6R)-5,10-methylene-5,6,7,8-tetrahydrofolate + NADP(+) <-> 5,10-methenyltetrahydrofolate + NADPH in the generic compartment 1. mnxr188456 (EC 1.5.1.15, 1.5.1.5), encoded by folD;TTHA1120.

NAD Metabolism
- deamido-NAD(+) + diphosphate <-> nicotinate beta-D-ribonucleotide + H(+) + ATP in the generic compartment 1. mnxr188513 (EC 2.7.7.1, 2.7.7.18), encoded by nadD;TTHA1780.

Pyrimidine metabolism
- (6R)-5,10-methylene-5,6,7,8-tetrahydrofolate + H(+) + dUMP + NADPH <-> (6S)-5,6,7,8-tetrahydrofolate + dTMP + NADP(+) in the generic compartment 1. mnxr188918 (EC 1.5.1.3, 2.1.1.148, 2.1.1.45), encoded by thyX;TTHA1096.

Cofactor and Prosthetic Group Biosynthesis, Pantothenate and CoA Biosynthesis
- 3'-dephospho-CoA + diphosphate <-> H(+) + (R)-4'-phosphopantetheine + ATP in the generic compartment 1. mnxr190696 (EC 2.7.7.3), encoded by coaD;TTHA0929.

beta-Alanine metabolism
- S-methyl-5'-thioadenosine + H(+) + spermine <-> S-adenosyl 3-(methylsulfanyl)propylamine + spermidine in the generic compartment 1. mnxr190714 (EC 2.5.1.16, 2.5.1.22, 2.5.1.79), encoded by speE;TTHA0824.

Cysteine Metabolism
- adenosine 3',5'-bisphosphate + H2O <-> AMP + phosphate in the generic compartment 1. mnxr190736 (EC 3.1.3.7, 3.1.3.97), encoded by nrnA;TTHA0118.

ROS Detoxification
- 2 superoxide + 2 H(+) <-> H2O2 + O2 in the generic compartment 1. mnxr191196 (EC 1.15.1.1), encoded by sodA;TTHA0557.

Alanine and aspartate metabolism;Glycine, serine and threonine metabolism
- L-aspartate + 2-oxoglutarate <-> oxaloacetate + L-glutamate in the generic compartment 1. mnxr192556 (EC 2.6.1.1, 2.6.1.19, 2.6.1.42, 2.6.1.5, 2.6.1.57), encoded by aspC;TTHA0046.

Nucleotides
- diphosphate + H(+) + dTMP <-> dTTP + H2O in the generic compartment 1. mnxr97809 (EC 3.6.1.-, 3.6.1.19, 3.6.1.23, 3.6.1.55, 3.6.1.8, 3.6.1.9), encoded by TTH_RS06035.

Glycerophospholipid metabolism
- NADH + H(+) + dihydroxyacetone phosphate <-> sn-glycerol 3-phosphate + NAD(+) in the generic compartment 1. mnxr99876 (EC 1.1.1.8, 1.1.1.94, 1.1.5.3), encoded by gpsA;TTHA1740.